One subsystem of Path2Models BMID000000140824, a genome-scale metabolic model of Bacillus thuringiensis (strain Al Hakam): 8 reactions and 8 genes.
The model assigns no subsystems; reactions are grouped by the KEGG pathway of their KEGG reaction, so a group may be only a fragment of its pathway. Arrows are two-way because the pipeline did not curate directions.

1. R02601, EC 4.2.1.-, 4.2.1.80
   H2O + 2-Hydroxy-2,4-pentadienoate <-> 4-hydroxy-2-oxopentanoate  (intracellular)
   Genes: BALH_1842

2. 4-hydroxy-2-oxopentanoate pyruvate-lyase (acetaldehyde-forming), EC 4.1.3.39
   pyruvate + acetaldehyde <-> 4-hydroxy-2-oxopentanoate  (intracellular)
   Genes: BALH_1844

3. R05298, EC 4.1.3.-, 4.1.3.39
   pyruvate + propanal <-> 4-hydroxy-2-oxohexanoate  (intracellular)
   Genes: BALH_1844

4. R05297, EC 4.2.1.132, 4.2.1.80
   2-Hydroxy-cis-hex-2,4-dienoate + H2O <-> 4-hydroxy-2-oxohexanoate  (intracellular)
   Genes: BALH_1842

5. acetaldehyde:NAD+ oxidoreductase (CoA-acetylating), EC 1.2.1.10
   H(+) + NADH(2-) + acetyl-CoA(4-) <-> CoA + acetaldehyde + NAD(+)  (intracellular)
   Genes: BALH_1843 or BALH_3956

6. 2-hydroxy-5-methyl-cis,cis-muconic semialdehyde:NAD+ 6-oxidoreductase, EC 1.2.1.32
   H2O + 2-Hydroxy-5-methyl-cis,cis-muconic semialdehyde + NAD(+) <-> H(+) + H(+) + NADH(2-) + 2-Hydroxy-5-methyl-cis,cis-muconate  (intracellular)
   Genes: BALH_1841

7. 2-Hydroxy-5-methyl-cis,cis-muconate 2-Oxo-5-methyl-cis-muconate isomerase, EC 5.3.2.-
   2-Hydroxy-5-methyl-cis,cis-muconate <-> 5-methyl-2-oxo-3-hexene-1,6-dioate  (intracellular)
   Genes: BALH_1846 or BALH_4874

8. 2-Oxo-5-methyl-cis-muconate carboxy-lyase, EC 4.1.1.77
   H(+) + 5-methyl-2-oxo-3-hexene-1,6-dioate <-> CO(2) + 2-Hydroxy-cis-hex-2,4-dienoate  (intracellular)
   Genes: BALH_1845

Genes: BALH_1844, BALH_1842, BALH_1843, BALH_3956, BALH_1841, BALH_1846, BALH_4874, BALH_1845

Subsystem: Xylene degradation